Pyrimidine metabolism in Firmicutes bacterium CAG:227 (metagenomic species pangenome msp_0163)
Subsystem of Gut microbiome atlas model msp_0163, a genome-scale metabolic model of Firmicutes bacterium CAG:227 (metagenomic species pangenome msp_0163). It holds 47 reactions.
The model file names no subsystems; reactions are grouped by the subsystem or pathway that their identifiers have in BiGG, VMH, KEGG or MetaCyc, so a group may be only a fragment of its pathway.

1. rxn00107, EC 2.7.4.6
   ATP + 2'-Deoxy-5-hydroxymethylcytidine-5'-diphosphate ⇌ ADP + 2'-Deoxy-5-hydroxymethylcytidine-5'-triphosphate  (cytosol)

2. ATP:nucleoside-diphosphate phosphatransferase (rxn00117), EC 2.7.4.6
   ATP + UDP ⇌ ADP + UTP  (cytosol)

3. UTP:cytidine 5'-phosphotransferase (rxn00368), EC 2.7.1.48
   UTP + Cytidine → UDP + CMP  (cytosol)

4. UTP:ammonia ligase(ADP-forming) (rxn00410), EC 6.3.4.2
   ATP + NH3 + UTP ⇌ ADP + Phosphate + CTP + 2 H+  (cytosol)

5. ATP:nucleoside-diphosphate phosphatransferase (rxn00409), EC 2.7.4.6
   ATP + CDP ⇌ ADP + CTP  (cytosol)

6. UTP:ammonia ligase(ADP-forming) (rxn00412), EC 6.3.4.2
   H2O + ATP + L-Glutamine + UTP → ADP + Phosphate + L-Glutamate + CTP + 2 H+  (cytosol)

7. UTP:uridine 5'-phosphotransferase (rxn00712), EC 2.7.1.48
   UTP + Uridine → UDP + UMP  (cytosol)

8. ATP:nucleoside-phosphate phosphotransferase (rxn00119), EC 2.7.4.4, 2.7.4.14, 2.7.4.22, 2.7.4.-
   ATP + UMP ⇌ ADP + UDP  (cytosol)

9. Uridine 5'-monophosphate phosphohydrolase (rxn00708), EC 3.1.3.5, 3.1.3.5
   H2O + UMP → Phosphate + H+ + Uridine  (cytosol)

10. ATP:uridine 5'-phosphotransferase (rxn00709), EC 2.7.1.48
   ATP + Uridine → ADP + UMP  (cytosol)

11. Orotidine-5'-phosphate carboxy-lyase (rxn00710), EC 4.1.1.23
   H+ + Orotidylic acid ⇌ CO2 + UMP  (cytosol)

12. GTP:uridine 5'-phosphotransferase (rxn00713), EC 2.7.1.48
   GTP + Uridine → GDP + UMP  (cytosol)

13. ITP:uridine 5'-phosphotransferase (rxn00715), EC 2.7.1.48
   ITP + Uridine → IDP + UMP  (cytosol)

14. Uridine:orthophosphate ribosyltransferase (rxn01366), EC 2.4.2.2, 2.4.2.3
   Phosphate + H+ + Uridine ⇌ Uracil + Ribose 1-phosphate  (cytosol)

15. UMP:pyrophosphate phosphoribosyltransferase (rxn00711), EC 2.4.2.9
   Uracil + PRPP → PPi + UMP  (cytosol)

16. deoxyuridine:orthophosphate 2-deoxy-D-ribosyltransferase (rxn01799), EC 2.4.2.1, 2.4.2.4, 2.4.2.23, 2.4.2.2
   Phosphate + H+ + Deoxyuridine ⇌ Uracil + deoxyribose-1-phosphate  (cytosol)

17. dGTP:uridine 5'-phosphotransferase (rxn01370), EC 2.7.1.48
   dGTP + Uridine → UMP + dGDP  (cytosol)

18. dUTP:uridine 5'-phosphotransferase (rxn01679), EC 2.7.1.48
   Uridine + dUTP → UMP + dUDP  (cytosol)

19. ATP:nucleoside-diphosphate phosphatransferase (rxn01678), EC 2.7.4.6
   ATP + dUDP ⇌ ADP + dUTP  (cytosol)

20. dUTP nucleotidohydrolase (rxn01519), EC 3.6.1.19, 3.6.1.23
   H2O + dUTP → PPi + dUMP  (cytosol)

21. 5'-nucleotidase (dUMP) (rxn01521), EC 3.1.3.5, 3.1.3.5
   H2O + dUMP → Phosphate + H+ + Deoxyuridine  (cytosol)

22. ATP:deoxyuridine 5'-phosphotransferase (rxn01518), EC 2.7.1.21
   ATP + Deoxyuridine → ADP + dUMP  (cytosol)

23. dUTP:cytidine 5'-phosphotransferase (rxn01706), EC 2.7.1.48
   dUTP + Cytidine → CMP + dUDP  (cytosol)

24. Ribonucleotide reductase: UTP (rxn05236), EC 1.17.4.2
   UTP + trdrd → H2O + dUTP + trdox  (cytosol)

25. Cytidine-5'-monophosphate phosphoribo(deoxyribo)hydrolase (rxn00362), EC 3.2.2.10
   H2O + CMP ⇌ ribose-5-phosphate + Cytosine  (cytosol)

26. Cytosine aminohydrolase (rxn00717), EC 3.5.4.1
   H2O + H+ + Cytosine → NH3 + Uracil  (cytosol)

27. Cytidine-5'-monophosphate phosphohydrolase (rxn00363), EC 3.1.3.5, 3.1.3.5
   H2O + CMP → Phosphate + H+ + Cytidine  (cytosol)

28. ATP:cytidine 5'-phosphotransferase (rxn00365), EC 2.7.1.48
   ATP + Cytidine → ADP + CMP  (cytosol)

29. GTP:cytidine 5'-phosphotransferase (rxn00369), EC 2.7.1.48
   GTP + Cytidine → GDP + CMP  (cytosol)

30. ITP:cytidine 5'-phosphotransferase (rxn00707), EC 2.7.1.48
   ITP + Cytidine → CMP + IDP  (cytosol)

31. Cytidine aminohydrolase (rxn01368), EC 3.5.4.5
   H2O + H+ + Cytidine → NH3 + Uridine  (cytosol)

32. dGTP:cytidine 5'-phosphotransferase (rxn01510), EC 2.7.1.48
   dGTP + Cytidine → CMP + dGDP  (cytosol)

33. ATP:CMP phosphotransferase (rxn00364), EC 2.7.4.14
   ATP + CMP ⇌ ADP + CDP  (cytosol)

34. Carbon-dioxide:L-glutamine amido-ligase (ADP-forming, (rxn00414), EC 6.3.5.5
   H2O + 2 ATP + L-Glutamine + H2CO3 → 2 ADP + Phosphate + L-Glutamate + H+ + Carbamoylphosphate  (cytosol)

35. Carbamoyl-phosphate:L-aspartate carbamoyltransferase (rxn01018), EC 2.1.3.2
   L-Aspartate + Carbamoylphosphate → Phosphate + 2 H+ + N-Carbamoyl-L-aspartate  (cytosol)

36. (S)-Dihydroorotate amidohydrolase (rxn01465), EC 3.5.2.3
   H2O + S-Dihydroorotate ⇌ H+ + N-Carbamoyl-L-aspartate  (cytosol)

37. P1,P4-Bis(5'-nucleosyl)-tetraphosphate nucleotidohydrolase (rxn00714), EC 3.6.1.17
   H2O + UppppU → UTP + UMP  (cytosol)

38. 5-Methylcytosine aminohydrolase (rxn01025), EC 3.5.4.1
   H2O + H+ + 5-Methylcytosine → NH3 + Thymine  (cytosol)

39. (S)-Dihydroorotate:(acceptor) oxidoreductase (rxn01361), EC 1.3.1.14, 1.3.99.11, 1.3.3.2
   NADH + H+ + Orotate → NAD + S-Dihydroorotate  (cytosol)

40. Orotidine-5'-phosphate:pyrophosphate phosphoribosyltransferase (rxn01362), EC 2.4.2.10
   PRPP + Orotate → PPi + Orotidylic acid  (cytosol)

41. ATP:dTMP phosphotransferase (rxn01513), EC 2.7.4.12, 2.7.4.9
   ATP + dTMP ⇌ ADP + dTDP  (cytosol)

42. Deoxycytidine aminohydrolase (rxn01800), EC 3.5.4.14, 3.5.4.5
   H2O + H+ + Deoxycytidine → NH3 + Deoxyuridine  (cytosol)

43. 2',3'-Cyclic UMP 3'-nucleotidohydrolase (rxn02522), EC 3.1.4.16
   H2O + 2',3'-Cyclic UMP → 3'-UMP  (cytosol)

44. Uridine 3'-monophosphate phosphohydrolase (rxn01367), EC 3.1.3.6
   H2O + 3'-UMP → Phosphate + H+ + Uridine  (cytosol)

45. 2',3'-Cyclic CMP 3'-nucleotidohydrolase (rxn02762), EC 3.1.4.16
   H2O + 2',3'-Cyclic CMP → 3'-CMP  (cytosol)

46. Cytidine 3'-phosphate phosphohydrolase (rxn01704), EC 3.1.3.6
   H2O + 3'-CMP → Phosphate + H+ + Cytidine  (cytosol)

47. TRDR (rxn05289), EC 1.6.4.5, 1.8.1.9
   NADP + trdrd → NADPH + H+ + trdox  (cytosol)